Pathway: Peptidoglycan biosynthesis - Bacillus thuringiensis HD1011
KEGG pathway btw00550
Organism: Bacillus thuringiensis HD1011 (Prokaryotes > Bacteria > Bacilli > Bacillus)
The steps and any description are KEGG's general ones. This genome's genes are matched to them by orthology.
Class: Metabolism > Glycan biosynthesis and metabolism

[Reactions]
* UDP-N-acetyl-alpha-D-glucosamine => UDP-N-acetyl-3-(1-carboxyvinyl)-D-glucosamine. Phosphoenolpyruvate + UDP-N-acetyl-alpha-D-glucosamine <=> UDP-N-acetyl-3-(1-carboxyvinyl)-D-glucosamine + Orthophosphate (R00660, EC 2.5.1.7). Catalysed by UDP-N-acetylglucosamine 1-carboxyvinyltransferase: murA (BF38_1014), murA (BF38_1061).
* UDP-N-acetyl-3-(1-carboxyvinyl)-D-glucosamine => UDP-N-acetylmuramate. UDP-N-acetylmuramate + NAD+ <=> UDP-N-acetyl-3-(1-carboxyvinyl)-D-glucosamine + NADH + H+ (R03191, EC 1.3.1.98). Catalysed by UDP-N-acetylmuramate dehydrogenase: murB (BF38_5079), murB (BF38_828).
* UDP-N-acetylmuramate => UDP-N-acetylmuramoyl-L-alanine. ATP + UDP-N-acetylmuramate + L-Alanine <=> ADP + Orthophosphate + UDP-N-acetylmuramoyl-L-alanine (R03193, EC 6.3.2.8). Catalysed by UDP-N-acetylmuramate--alanine ligase: murC (BF38_450).
* UDP-N-acetylmuramoyl-L-alanine => UDP-N-acetylmuramoyl-L-alanyl-D-glutamate. ATP + UDP-N-acetylmuramoyl-L-alanine + D-Glutamate <=> ADP + Orthophosphate + UDP-N-acetylmuramoyl-L-alanyl-D-glutamate (R02783, EC 6.3.2.9). Catalysed by UDP-N-acetylmuramoylalanine--D-glutamate ligase: murD (BF38_5082).
* UDP-N-acetylmuramoyl-L-alanyl-gamma-D-glutamyl-L-lysine + D-Alanyl-D-alanine => UDPMurNAc(oyl-L-Ala-D-gamma-Glu-L-Lys-D-Ala-D-Ala). ATP + UDP-N-acetylmuramoyl-L-alanyl-gamma-D-glutamyl-L-lysine + D-Alanyl-D-alanine <=> ADP + Orthophosphate + UDPMurNAc(oyl-L-Ala-D-gamma-Glu-L-Lys-D-Ala-D-Ala) (R04573, EC 6.3.2.10). Catalysed by UDP-N-acetylmuramoyl-tripeptide--D-alanyl-D-alanine ligase: murF (BF38_1494), murF (BF38_3392).
* UDPMurNAc(oyl-L-Ala-D-gamma-Glu-L-Lys-D-Ala-D-Ala) + di-trans,poly-cis-Undecaprenyl phosphate => MurAc(oyl-L-Ala-D-gamma-Glu-L-Lys-D-Ala-D-Ala)-diphospho-undecaprenol. UDPMurNAc(oyl-L-Ala-D-gamma-Glu-L-Lys-D-Ala-D-Ala) + di-trans,poly-cis-Undecaprenyl phosphate <=> UMP + MurAc(oyl-L-Ala-D-gamma-Glu-L-Lys-D-Ala-D-Ala)-diphospho-undecaprenol (R05629, EC 2.7.8.13). Catalysed by phospho-N-acetylmuramoyl-pentapeptide-transferase: mraY (BF38_5083).
* MurAc(oyl-L-Ala-D-gamma-Glu-L-Lys-D-Ala-D-Ala)-diphospho-undecaprenol => Undecaprenyl-diphospho-N-acetylmuramoyl-(N-acetylglucosamine)-L-alanyl-gamma-D-glutamyl-L-lysyl-D-alanyl-D-alanine. MurAc(oyl-L-Ala-D-gamma-Glu-L-Lys-D-Ala-D-Ala)-diphospho-undecaprenol + UDP-N-acetyl-alpha-D-glucosamine <=> Undecaprenyl-diphospho-N-acetylmuramoyl-(N-acetylglucosamine)-L-alanyl-gamma-D-glutamyl-L-lysyl-D-alanyl-D-alanine + UDP (R05662, EC 2.4.1.227). Catalysed by UDP-N-acetylglucosamine--N-acetylmuramyl-(pentapeptide) pyrophosphoryl-undecaprenol N-acetylglucosamine transferase: murG (BF38_10), murG (BF38_5080).
* UDP-N-acetylmuramoyl-L-alanyl-D-glutamate => UDP-N-acetylmuramoyl-L-alanyl-gamma-D-glutamyl-meso-2,6-diaminopimelate. ATP + UDP-N-acetylmuramoyl-L-alanyl-D-glutamate + meso-2,6-Diaminoheptanedioate <=> ADP + Orthophosphate + UDP-N-acetylmuramoyl-L-alanyl-gamma-D-glutamyl-meso-2,6-diaminopimelate (R02788, EC 6.3.2.13). Catalysed by UDP-N-acetylmuramoyl-L-alanyl-D-glutamate--2,6-diaminopimelate ligase: murE (BF38_5084).
* UDP-N-acetylmuramoyl-L-alanyl-gamma-D-glutamyl-meso-2,6-diaminopimelate + D-Alanyl-D-alanine => UDP-N-acetylmuramoyl-L-alanyl-D-glutamyl-6-carboxy-L-lysyl-D-alanyl-D-alanine. ATP + UDP-N-acetylmuramoyl-L-alanyl-gamma-D-glutamyl-meso-2,6-diaminopimelate + D-Alanyl-D-alanine <=> ADP + Orthophosphate + UDP-N-acetylmuramoyl-L-alanyl-D-glutamyl-6-carboxy-L-lysyl-D-alanyl-D-alanine (R04617, EC 6.3.2.10). Catalysed by UDP-N-acetylmuramoyl-tripeptide--D-alanyl-D-alanine ligase: murF.
* UDP-N-acetylmuramoyl-L-alanyl-D-glutamyl-6-carboxy-L-lysyl-D-alanyl-D-alanine + di-trans,poly-cis-Undecaprenyl phosphate => Undecaprenyl-diphospho-N-acetylmuramoyl-L-alanyl-D-glutamyl-meso-2,6-diaminopimeloyl-D-alanyl-D-alanine. UDP-N-acetylmuramoyl-L-alanyl-D-glutamyl-6-carboxy-L-lysyl-D-alanyl-D-alanine + di-trans,poly-cis-Undecaprenyl phosphate <=> UMP + Undecaprenyl-diphospho-N-acetylmuramoyl-L-alanyl-D-glutamyl-meso-2,6-diaminopimeloyl-D-alanyl-D-alanine (R05630, EC 2.7.8.13). Catalysed by phospho-N-acetylmuramoyl-pentapeptide-transferase: mraY.
* Undecaprenyl-diphospho-N-acetylmuramoyl-L-alanyl-D-glutamyl-meso-2,6-diaminopimeloyl-D-alanyl-D-alanine => Undecaprenyl-diphospho-N-acetylmuramoyl-(N-acetylglucosamine)-L-alanyl-D-glutamyl-meso-2,6-diaminopimeloyl-D-alanyl-D-alanine. Undecaprenyl-diphospho-N-acetylmuramoyl-L-alanyl-D-glutamyl-meso-2,6-diaminopimeloyl-D-alanyl-D-alanine + UDP-N-acetyl-alpha-D-glucosamine <=> Undecaprenyl-diphospho-N-acetylmuramoyl-(N-acetylglucosamine)-L-alanyl-D-glutamyl-meso-2,6-diaminopimeloyl-D-alanyl-D-alanine + UDP (R05032, EC 2.4.1.227). Catalysed by UDP-N-acetylglucosamine--N-acetylmuramyl-(pentapeptide) pyrophosphoryl-undecaprenol N-acetylglucosamine transferase: murG.
* UDP-N-acetyl-3-(1-carboxyvinyl)-D-glucosamine => UDP-N-acetylmuramate. UDP-N-acetylmuramate + NADP+ <=> UDP-N-acetyl-3-(1-carboxyvinyl)-D-glucosamine + NADPH + H+ (R03192, EC 1.3.1.98). Catalysed by UDP-N-acetylmuramate dehydrogenase: murB.
* D-Alanine <=> D-Alanyl-D-alanine. ATP + 2 D-Alanine <=> ADP + Orthophosphate + D-Alanyl-D-alanine (R01150, EC 6.3.2.4). Catalysed by D-alanine-D-alanine ligase: BF38_1493, BF38_3792.
* di-trans,poly-cis-Undecaprenol => di-trans,poly-cis-Undecaprenyl phosphate. ATP + di-trans,poly-cis-Undecaprenol <=> ADP + di-trans,poly-cis-Undecaprenyl phosphate (R05626, EC 2.7.1.66). Catalysed by undecaprenol kinase: BF38_57.
* trans,trans-Farnesyl diphosphate => di-trans,poly-cis-Undecaprenyl diphosphate. trans,trans-Farnesyl diphosphate + 8 Isopentenyl diphosphate <=> di-trans,poly-cis-Undecaprenyl diphosphate + 8 Diphosphate (R06447, EC 2.5.1.31). Catalysed by undecaprenyl diphosphate synthase: uppS (BF38_4992).
* di-trans,poly-cis-Undecaprenyl diphosphate => di-trans,poly-cis-Undecaprenyl phosphate. di-trans,poly-cis-Undecaprenyl diphosphate + H2O <=> di-trans,poly-cis-Undecaprenyl phosphate + Orthophosphate (R05627, EC 3.6.1.27). Catalysed by undecaprenyl-diphosphatase: uppP (BF38_1558), BF38_1928, uppP (BF38_2604), BF38_3880; undecaprenyl-diphosphatase: bcrC (BF38_3694).

[Other genes on the map]
* BF38_2768: penicillin-binding, 1A family protein [K05366; EC 2.4.99.28, 3.4.16.4]
* BF38_3535: penicillin-binding, 1A family protein [K05366; EC 2.4.99.28, 3.4.16.4]
* BF38_2310: penicillin-binding, 1A family protein [K12555; EC 2.4.99.28, 3.4.16.4]
* BF38_2673: penicillin-binding, 1A family protein [K12555; EC 2.4.99.28, 3.4.16.4]
* BF38_1097: penicillin-binding, 1A family protein [K21464; EC 2.4.99.28, 3.4.16.4]
* ftsW (BF38_5081): cell division protein FtsW [K03588; EC 2.4.99.28]
* ftsW (BF38_5118): cell division protein FtsW [K03588; EC 2.4.99.28]
* BF38_2437: cell cycle family protein [K05837; EC 2.4.99.28]
* BF38_5327: cell cycle family protein [K05837; EC 2.4.99.28]
* BF38_5086: PASTA domain protein [K08724]
* BF38_5085: stage V sporulation protein D [K08384]
* BF38_30: penicillin binding transpeptidase domain protein [K21465]
* BF38_3692: penicillin binding transpeptidase domain protein [K21465]
* BF38_3816: penicillin binding transpeptidase domain protein [K21465]
* BF38_4249: penicillin binding transpeptidase domain protein [K21465]
* dacA (BF38_1112): D-alanyl-D-alanine carboxypeptidase dacA [K07258; EC 3.4.16.4]
* BF38_1226: D-alanyl-D-alanine carboxypeptidase family protein [K07258; EC 3.4.16.4]
* BF38_2498: D-alanyl-D-alanine carboxypeptidase family protein [K07258; EC 3.4.16.4]
* dacB (BF38_2688): D-alanyl-D-alanine carboxypeptidase dacB [K07258; EC 3.4.16.4]
* BF38_3168: D-alanyl-D-alanine carboxypeptidase family protein [K07258; EC 3.4.16.4]
* BF38_3741: D-alanyl-D-alanine carboxypeptidase family protein [K07258; EC 3.4.16.4]
* BF38_5249: D-alanyl-D-alanine carboxypeptidase family protein [K07258; EC 3.4.16.4]
* BF38_769: D-alanyl-D-alanine carboxypeptidase family protein [K07258; EC 3.4.16.4]
* BF38_267: D-alanyl-D-alanine carboxypeptidase family protein [K07260; EC 3.4.17.14]
* BF38_3281: D-alanyl-D-alanine carboxypeptidase family protein [K07260; EC 3.4.17.14]
* BF38_3712: D-alanyl-D-alanine carboxypeptidase family protein [K07260; EC 3.4.17.14]
* BF38_5766: D-alanyl-D-alanine carboxypeptidase family protein [K07260; EC 3.4.17.14]
* BF38_604: D-alanyl-D-alanine carboxypeptidase family protein [K07260; EC 3.4.17.14]
